One subsystem of C_beijerinckii_13821 (DriesClose/Validation-PaRMMoSaHN), a genome-scale metabolic model of an organism or community that the file does not name: 4 reactions and 1 gene.

reaction | equation | compartment | EC | gene rule | PMID
ATP:thiamine diphosphotransferase | ATP + Thiamin => H+ + TPP + AMP | cytosol | 2.7.6.2 | - | -
ATP:thiamine-diphosphate phosphotransferase | TPP + ATP => ADP + Thiamin triphosphate | cytosol | 2.7.6.2 | - | -
2-methyl-4-amino-5-hydroxymethylpyrimidine-diphosphate:4-methyl-5-(2-phosphoethyl)-thiazole 2-methyl-4-aminopyridine-5-methenyltransferase | 4-Methyl-5--2-phosphoethyl-thiazole + 4-Amino-2-methyl-5-diphosphomethylpyrimidine => PPi + Thiamine phosphate | cytosol | 2.5.1.3 | EGBHEG_08895 | -
thiamine-phosphate diphosphorylase | H+ + 4-Amino-2-methyl-5-diphosphomethylpyrimidine + 2-(2-Carboxy-4-methylthiazol-5-yl)ethyl phosphate => PPi + CO2 + Thiamine phosphate | cytosol | 2.5.1.3 | EGBHEG_08895 | -

Subsystem: thiamine diphosphate biosynthesis IV (eukaryotes)